Organism: Bos taurus
Category: Metabolic

Description:
A triglyceride (TG, triacylglycerol, TAG, or triacylglyceride) is an ester derived from glycerol and three fatty acids. Triglycerides are the main constituents of body fat in humans and other animals, as well as vegetable fat. They are also present in the blood to enable the bidirectional transference of adipose fat and blood glucose from the liver, and are a major component of human skin oils (Wikipedia). De novo biosynthesis of triglycerides is also known as the phosphatidic acid pathway, and it is mainly associated with the liver and adipose tissue. All membrane-localized enzymes are coloured dark green in the image. First, dihydroxyacetone phosphate (or glycerone phosphate) from glycolysis is used by the cytosolic enzyme glycerol-3-phosphate dehydrogenase [NAD(+)] to synthesize sn-glycerol 3-phosphate. Second, the mitochondrial outer membrane enzyme glycerol-3-phosphate acyltransferase esterifies an acyl-group to the sn-1 position of sn-glycerol 3-phosphate to form 1-acyl-sn-glycerol 3-phosphate (lysophosphatidic acid or LPA). The next three steps are localized to the endoplasmic reticulum membrane. The enzyme 1-acyl-sn-glycerol-3-phosphate acyltransferase converts LPA into phosphatidic acid (1,2-diacyl-sn-glycerol 3-phosphate) by esterifying an acyl-group to the sn-2 position of the glycerol backbone. Next, magnesium-dependent phosphatidate phosphatase catalyzes the conversion of phosphatidic acid into diacylglycerol. Last, the enzyme diacylglycerol O-acyltransferase synthesizes triacylglycerol from diacylglycerol and a fatty acyl-CoA.

Proteins:
Glycerol-3-phosphate dehydrogenase [NAD(+)], cytoplasmic (GPD1, Q5EA88); Dihydroxyacetone phosphate acyltransferase (GNPAT, A4IF87); Lipin 1 (LPIN1, E1BPE8); Diacylglycerol O-acyltransferase 1 (DGAT1, Q8MK44); 1-acyl-sn-glycerol-3-phosphate acyltransferase alpha (AGPAT1, Q95JH2)

Metabolites:
Coenzyme A; DG(18:1(11Z)/20:3(5Z,8Z,11Z)/0:0); Dihydroxyacetone phosphate; Erucoyl-CoA; Glycerol 3-phosphate; Hydrogen Ion; LPA(18:1(11Z)/0:0); Meadoyl-CoA; NAD; NADH; PA(18:1(11Z)/20:3(5Z,8Z,11Z)); Phosphate; TG(18:1(11Z)/20:3(5Z,8Z,11Z)/22:1(13Z)); Water; cis-Vaccenoyl-CoA

Reactions:
1. NADH + Dihydroxyacetone phosphate + Hydrogen Ion => NAD + Glycerol 3-phosphate; enzyme: Glycerol-3-phosphate dehydrogenase [NAD(+)], cytoplasmic (GPD1)
2. Glycerol 3-phosphate + cis-Vaccenoyl-CoA => Coenzyme A + LPA(18:1(11Z)/0:0); enzyme: Dihydroxyacetone phosphate acyltransferase (GNPAT)
3. Transport: LPA(18:1(11Z)/0:0) [Mitochondrial Outer Membrane] => LPA(18:1(11Z)/0:0) [Endoplasmic Reticulum Membrane]
4. Meadoyl-CoA + LPA(18:1(11Z)/0:0) => Coenzyme A + PA(18:1(11Z)/20:3(5Z,8Z,11Z)); enzyme: 1-acyl-sn-glycerol-3-phosphate acyltransferase alpha (AGPAT1)
5. Water + PA(18:1(11Z)/20:3(5Z,8Z,11Z)) => DG(18:1(11Z)/20:3(5Z,8Z,11Z)/0:0) + Phosphate; enzyme: Lipin 1 (LPIN1)
6. DG(18:1(11Z)/20:3(5Z,8Z,11Z)/0:0) + Erucoyl-CoA => Coenzyme A + TG(18:1(11Z)/20:3(5Z,8Z,11Z)/22:1(13Z)); enzyme: Diacylglycerol O-acyltransferase 1 (DGAT1)

Linked pathways:
Glycolysis via Dihydroxyacetone phosphate

Pathway: De Novo Triacylglycerol Biosynthesis TG(18:1(11Z)/20:3(5Z,8Z,11Z)/22:1(13Z)) (SMP0075027, PW076043)